Organism: Bos taurus
Category: Metabolite Pathway / Metabolic
Propagated by homology from SMP0015362

Reactions
1. L-Serine + PC(18:3(9Z,12Z,15Z)/20:4(5Z,8Z,11Z,14Z)) => PS(18:3(9Z,12Z,15Z)/20:4(5Z,8Z,11Z,14Z)) + Choline; enzyme: Phosphatidylserine synthase 1 (PTDSS1); EC 2.7.8.-
2. Transport: PS(18:3(9Z,12Z,15Z)/20:4(5Z,8Z,11Z,14Z)) [Endoplasmic Reticulum Membrane] => PS(18:3(9Z,12Z,15Z)/20:4(5Z,8Z,11Z,14Z)) [Mitochondrial Inner Membrane]
3. PS(18:3(9Z,12Z,15Z)/20:4(5Z,8Z,11Z,14Z)) => PE(18:3(9Z,12Z,15Z)/20:4(5Z,8Z,11Z,14Z)) + Carbon dioxide; enzyme: Phosphatidylserine decarboxylase proenzyme, mitochondrial (PISD)
4. Transport: PE(18:3(9Z,12Z,15Z)/20:4(5Z,8Z,11Z,14Z)) [Endoplasmic Reticulum Membrane] => PE(18:3(9Z,12Z,15Z)/20:4(5Z,8Z,11Z,14Z)) [Mitochondrial Inner Membrane]
5. Ethanolamine + Adenosine triphosphate => Adenosine diphosphate + Hydrogen Ion + O-Phosphoethanolamine; enzyme: Choline kinase alpha (CHKA); EC 2.7.1.82
6. Cytidine triphosphate + O-Phosphoethanolamine => CDP-Ethanolamine + Pyrophosphate; enzyme: Ethanolamine-phosphate cytidylyltransferase (PCYT2); EC 2.7.7.14
7. DG(18:3(9Z,12Z,15Z)/20:4(5Z,8Z,11Z,14Z)/0:0) + CDP-Ethanolamine => Cytidine monophosphate + PE(18:3(9Z,12Z,15Z)/20:4(5Z,8Z,11Z,14Z)); enzyme: Ethanolaminephosphotransferase 1 (SELENOI)

Linked pathways
Phosphatidylcholine Biosynthesis via PC(18:3(9Z,12Z,15Z)/20:4(5Z,8Z,11Z,14Z))

Proteins
Phosphatidylserine decarboxylase proenzyme, mitochondrial (PISD, Q58DH2); Ethanolamine-phosphate cytidylyltransferase (PCYT2, Q5EA75); Choline kinase alpha (CHKA, F1MI39); Phosphatidylserine synthase 1 (PTDSS1, Q2KHY9); Ethanolaminephosphotransferase 1 (SELENOI, Q17QM4)

Metabolites
Adenosine diphosphate; Adenosine triphosphate; CDP-Ethanolamine; Carbon dioxide; Choline; Cytidine monophosphate; Cytidine triphosphate; DG(18:3(9Z,12Z,15Z)/20:4(5Z,8Z,11Z,14Z)/0:0); Ethanolamine; Hydrogen Ion; L-Serine; O-Phosphoethanolamine; PC(18:3(9Z,12Z,15Z)/20:4(5Z,8Z,11Z,14Z)); PE(18:3(9Z,12Z,15Z)/20:4(5Z,8Z,11Z,14Z)); PS(18:3(9Z,12Z,15Z)/20:4(5Z,8Z,11Z,14Z)); Pyrophosphate

Summary
Phosphatidylethanolamines (PE) are a class of phospholipids that incorporate a phosphoric acid headgroup into a diacylglycerol backbone. They are the second most abundant phospholipid in eukaryotic cell membranes, and contrary to phosphatidylcholine, it is concentrated with phosphatidylserine in the cell membrane's inner leaflet. In the visualization, all enzymes that are dark green in colour are membrane-localized. The first pathway synthesizes phosphatidylethanolamine from ethanolamine via the Kennedy pathway. First, the cytosol-localized enzyme choline/ethanolamine kinase catalyzes the conversion of choline into phosphocholine. Second, choline-phosphate cytidylyltransferase, localized to the endoplasmic reticulum membrane, catalyzes the conversion of phosphocholine to CDP-choline. Last, choline/ethanolaminephosphotransferase catalyzes phosphatidylcholine biosynthesis from CDP-choline. It requires either magnesium or manganese ions as cofactors. Phosphatidylethanolamine is also synthesized from phosphatidylserine at the mitochondrial inner membrane by phosphatidylserine decarboxylase. Phosphatidylserine, itself, is synthesized using a base-exchange reaction with phosphatidylcholine. This reaction is catalyzed by phosphatidylserine synthase which is located in the endoplasmic reticulum membrane.

References
PMID 19393038, PMID 16305752, PMID 6859873

Pathway: Phosphatidylethanolamine Biosynthesis PE(18:3(9Z,12Z,15Z)/20:4(5Z,8Z,11Z,14Z)) (SMP0082488, PW083506)